One subsystem of Path2Models BMID000000141458, a genome-scale metabolic model of Campylobacter jejuni subsp. doylei (strain ATCC BAA-1458 / RM4099 / 269.97): 20 reactions and 15 genes.
The model assigns no subsystems; reactions are grouped by the KEGG pathway of their KEGG reaction, so a group may be only a fragment of its pathway. Arrows are two-way because the pipeline did not curate directions.

reaction | equation | compartment | EC | gene rule | PMID
chorismate:L-glutamine aminotransferase | chorismate(2-) + L-glutamine zwitterion <-> 4-amino-4-deoxychorismate(1-) + L-glutamate | intracellular | 2.6.1.85 | JJD26997_1009 or JJD26997_1011 | -
4-amino-4-deoxychorismate pyruvate-lyase | H(+) + pyruvate + 4-aminobenzoate <-> 4-amino-4-deoxychorismate(1-) | intracellular | 4.1.3.38 | JJD26997_1011 | -
Tetrahydrofolyl-[Glu](n):L-glutamate gamma-ligase (ADP-forming) | Tetrahydrofolyl-[Glu](n) + ATP + L-glutamate <-> Tetrahydrofolyl-[Glu](n) + ADP + phosphate | intracellular | 6.3.2.17 | JJD26997_0635 | -
Tetrahydrofolate:L-glutamate gamma-ligase (ADP-forming) | ATP + (6S)-5,6,7,8-tetrahydrofolate + L-glutamate <-> a tetrahydrofolate-glutamate + ADP + phosphate | intracellular | 6.3.2.17 | JJD26997_0635 | -
7,8-dihydropteroate:L-glutamate ligase (ADP-forming) | H(+) + dihydrofolate(2-) + ADP + phosphate <-> ATP + L-glutamate + 7,8-dihydropteroate | intracellular | 6.3.2.12, 6.3.2.17 | JJD26997_0635 | -
2-amino-4-hydroxy-6-hydroxymethyl-7,8-dihydropteridine-diphosphate:4-aminobenzoate 2-amino-4-hydroxydihydropteridine-6-methenyltransferase | 2-Amino-4-hydroxy-6-hydroxymethyl-7,8-dihydropteridine diphosphate + 4-aminobenzoate <-> diphosphate(3-) + 7,8-dihydropteroate | intracellular | 2.5.1.15 | JJD26997_1084 | -
2-amino-4-hydroxy-6-hydroxymethyl-7,8-dihydropteridine:4-aminobenzoate 2-amino-4-hydroxydihydropteridine-6-methenyltransferase | H2O + 7,8-dihydropteroate <-> 4-aminobenzoate + 2-amino-6-(hydroxymethyl)-7,8-dihydropteridin-4-ol | intracellular | 2.5.1.15 | JJD26997_1084 | -
ATP:2-amino-4-hydroxy-6-hydroxymethyl-7,8-dihydropteridine 6'-pyrophosphotransferase | H(+) + 2-Amino-4-hydroxy-6-hydroxymethyl-7,8-dihydropteridine diphosphate + AMP <-> ATP + 2-amino-6-(hydroxymethyl)-7,8-dihydropteridin-4-ol | intracellular | 2.7.6.3 | JJD26997_0075 | -
2-amino-4-hydroxy-6-(D-erythro-1,2,3-trihydroxypropyl)-7,8-dihydropteridine glycolaldehyde-lyase | 7,8-dihydroneopterin <-> glycolaldehyde + 2-amino-6-(hydroxymethyl)-7,8-dihydropteridin-4-ol | intracellular | 4.1.2.25 | JJD26997_1602 | -
GTP 8,9-lyase (cyclic pyranopterin monophosphate-forming) | H2O + GTP <-> diphosphate(3-) + cyclic pyranopterin monophosphate hydrate | intracellular | 4.1.99.18 | JJD26997_0176 or JJD26997_0251 | -
R09395 | cyclic pyranopterin monophosphate hydrate + 2 a sulfur acceptor <-> Molybdopterin | intracellular | - | JJD26997_1870 or JJD26997_1871 | -
6-Lactoyl-5,6,7,8-tetrahydropterin:NADP+ 2'-oxidoreductase | H(+) + 6-pyruvoyl-5,6,7,8-tetrahydropterin + NADPH <-> 6-lactoyl-5,6,7,8-tetrahydropterin + NADP(+) | intracellular | 1.1.1.153, 1.1.1.220 | JJD26997_0175 | -
7-aminomethyl-7-carbaguanine:NADP+ oxidoreductase | 3 H(+) + 7-cyano-7-deazaguanine + 2 NADPH <-> 7-ammoniomethyl-7-deazaguanine + 2 NADP(+) | intracellular | 1.7.1.13 | JJD26997_2097 | -
GTP 8,9-hydrolase | H(+) + H2O + GTP <-> Formamidopyrimidine nucleoside triphosphate | intracellular | 3.5.4.16 | JJD26997_0204 | -
formamidopyrimidine nucleoside triphosphate amidohydrolase | H2O + Formamidopyrimidine nucleoside triphosphate <-> 2 H(+) + formate + triaminopyrimidine triphosphate | intracellular | 3.5.4.16 | JJD26997_0204 | -
2,5-Diaminopyrimidine nucleoside triphosphate mutase | H(+) + triaminopyrimidine triphosphate <-> 2,5-Diamino-6-(5'-triphosphoryl-3',4'-trihydroxy-2'-oxopentyl)- amino-4-oxopyrimidine | intracellular | 3.5.4.16 | JJD26997_0204 | -
2-Amino-4-hydroxy-6-(erythro-1,2,3-trihydroxypropyl) dihydropteridine triphosphate hydrolase | H(+) + H2O + 7,8-dihydroneopterin 3'-triphosphate(4-) <-> 2,5-Diamino-6-(5'-triphosphoryl-3',4'-trihydroxy-2'-oxopentyl)- amino-4-oxopyrimidine | intracellular | 3.5.4.16 | JJD26997_0204 | -
7-carboxy-7-carbaguanine:ammonia ligase (ADP-forming) | H(+) + H2O + 7-cyano-7-deazaguanine + ADP + phosphate <-> NH4(+) + ATP + 7-carboxy-7-deazaguanine | intracellular | 6.3.4.20 | JJD26997_0016 | -
2-amino-4-hydroxy-6-(erythro-1,2,3-trihydroxypropyl) dihydropteridine triphosphate lyase | H(+) + triphosphate(4-) + 6-pyruvoyl-5,6,7,8-tetrahydropterin <-> H(+) + 7,8-dihydroneopterin 3'-triphosphate(4-) | intracellular | 4.2.3.12 | JJD26997_0174 | -
7,8-dihydroneopterin 3'-triphosphate acetaldehyde-lyase (6-carboxy-5,6,7,8-tetrahydropterin and triphosphate-forming) | H(+) + H2O + 7,8-dihydroneopterin 3'-triphosphate(4-) <-> 2 H(+) + 6-carboxy-5,6,7,8-tetrahydropterin + triphosphate(4-) + acetaldehyde | intracellular | 4.1.2.50 | JJD26997_0174 | -

Subsystem: Folate biosynthesis